One subsystem of Andres (Talon-Jost/SynCom), a genome-scale metabolic model of an organism or community that the file does not name: 3 reactions and 2 genes.

1. 2-methyl-4-amino-5-hydroxymethylpyrimidine-diphosphate:4-methyl-5-(2-phosphoethyl)-thiazole 2-methyl-4-aminopyridine-5-methenyltransferase, EC 2.5.1.3
   4-Methyl-5--2-phosphoethyl-thiazole + 4-Amino-2-methyl-5-diphosphomethylpyrimidine => PPi + Thiamine phosphate  (cytosol)
   Genes: gnl_DSMZ_unitig_0_quiver_consensus_6191376_6191954

2. ATP:thiamin-phosphate phosphotransferase, EC 2.7.4.16
   H+ + ATP + Thiamine phosphate => TPP + ADP  (cytosol)
   Genes: gnl_DSMZ_unitig_0_quiver_consensus_6267332_6266379

3. thiamine-phosphate diphosphorylase, EC 2.5.1.3
   H+ + 4-Amino-2-methyl-5-diphosphomethylpyrimidine + 2-(2-Carboxy-4-methylthiazol-5-yl)ethyl phosphate => PPi + CO2 + Thiamine phosphate  (cytosol)
   Genes: gnl_DSMZ_unitig_0_quiver_consensus_6191376_6191954

Genes: gnl_DSMZ_unitig_0_quiver_consensus_6267332_6266379, gnl_DSMZ_unitig_0_quiver_consensus_6191376_6191954

Subsystem: thiamine diphosphate biosynthesis II (Bacillus)